Cardiolipin Biosynthesis CL(16:0/16:1(9Z)/18:2(9Z,12Z)/16:1(9Z)) (SMP0068534, PW069547)

Organism: Mus musculus
Category: Metabolite Pathway / Metabolic
Propagated by homology from SMP0027085

Description:
Cardiolipin (CL) is an important component of the inner mitochondrial membrane where it constitutes about 20% of the total lipid composition. It is essential for the optimal function of numerous enzymes that are involved in mitochondrial energy metabolism (Wikipedia). Cardiolipin biosynthesis occurs mainly in the mitochondria, but there also exists an alternative synthesis route for CDP-diacylglycerol that takes place in the endoplasmic reticulum. This second route may supplement this pathway. All membrane-localized enzymes are coloured dark green in the image. First, dihydroxyacetone phosphate (or glycerone phosphate) from glycolysis is used by the cytosolic enzyme glycerol-3-phosphate dehydrogenase [NAD(+)] to synthesize sn-glycerol 3-phosphate. Second, the mitochondrial outer membrane enzyme glycerol-3-phosphate acyltransferase esterifies an acyl-group to the sn-1 position of sn-glycerol 3-phosphate to form 1-acyl-sn-glycerol 3-phosphate (lysophosphatidic acid or LPA). Third, the enzyme 1-acyl-sn-glycerol-3-phosphate acyltransferase converts LPA into phosphatidic acid (PA or 1,2-diacyl-sn-glycerol 3-phosphate) by esterifying an acyl-group to the sn-2 position of the glycerol backbone. PA is then transferred to the inner mitochondrial membrane to continue cardiolipin synthesis. Fourth, magnesium-dependent phosphatidate cytidylyltransferase catalyzes the conversion of PA into CDP-diacylglycerol. Fifth, CDP-diacylglycerol--glycerol-3-phosphate 3-phosphatidyltransferase synthesizes phosphatidylglycerophosphate (PGP). Sixth, phosphatidylglycerophosphatase and protein-tyrosine phosphatase dephosphorylates PGP to form phosphatidylglycerol (PG). Last, cardiolipin synthase catalyzes the synthesis of cardiolipin by transferring a phosphatidyl group from a second CDP-diacylglycerol to PG. It requires a divalent metal cation cofactor.

Proteins:
Glycerol-3-phosphate acyltransferase 1, mitochondrial (Gpam, Q61586); Phosphatidylglycerophosphatase and protein-tyrosine phosphatase 1 (Ptpmt1, Q66GT5); CDP-diacylglycerol--glycerol-3-phosphate 3-phosphatidyltransferase, mitochondrial (Pgs1, Q8BHF7); Phosphatidate cytidylyltransferase 2 (Cds2, Q99L43); 1-acyl-sn-glycerol-3-phosphate acyltransferase epsilon (Agpat5, Q9D1E8); Cardiolipin synthase (CMP-forming) (Crls1, Q80ZM8); Glycerol-3-phosphate dehydrogenase [NAD(+)], cytoplasmic (Gpd1, P13707)

Metabolites:
CDP-DG(16:0/16:1(9Z)); CDP-DG(18:2(9Z,12Z)/16:1(9Z)); CL(16:0/16:1(9Z)/18:2(9Z,12Z)/16:1(9Z)); Coenzyme A; Cytidine monophosphate; Cytidine triphosphate; Dihydroxyacetone phosphate; Glycerol 3-phosphate; Hydrogen Ion; LPA(16:0/0:0); NAD; NADH; PA(16:0/16:1(9Z)); PG(16:0/16:1(9Z)); PGP(16:0/16:1(9Z)); Palmitoleyl-CoA; Palmityl-CoA; Phosphate; Pyrophosphate; Water

Reactions:
1. NADH + Dihydroxyacetone phosphate + Hydrogen Ion => NAD + Glycerol 3-phosphate; enzyme: Glycerol-3-phosphate dehydrogenase [NAD(+)], cytoplasmic (Gpd1)
2. Palmityl-CoA + Glycerol 3-phosphate => Coenzyme A + LPA(16:0/0:0); enzyme: Glycerol-3-phosphate acyltransferase 1, mitochondrial (Gpam)
3. LPA(16:0/0:0) + Palmitoleyl-CoA => Coenzyme A + PA(16:0/16:1(9Z)); enzyme: 1-acyl-sn-glycerol-3-phosphate acyltransferase epsilon (Agpat5)
4. Transport: PA(16:0/16:1(9Z)) [Mitochondrial Outer Membrane] => PA(16:0/16:1(9Z)) [Mitochondrial Inner Membrane]
5. Cytidine triphosphate + PA(16:0/16:1(9Z)) => CDP-DG(16:0/16:1(9Z)) + Pyrophosphate; enzyme: Phosphatidate cytidylyltransferase 2 (Cds2); EC 2.7.7.41
6. CDP-DG(16:0/16:1(9Z)) + Glycerol 3-phosphate => PGP(16:0/16:1(9Z)) + Cytidine monophosphate; enzyme: CDP-diacylglycerol--glycerol-3-phosphate 3-phosphatidyltransferase, mitochondrial (Pgs1); EC 2.7.8.5
7. PGP(16:0/16:1(9Z)) + Water => PG(16:0/16:1(9Z)) + Phosphate; enzyme: Phosphatidylglycerophosphatase and protein-tyrosine phosphatase 1 (Ptpmt1)
8. PG(16:0/16:1(9Z)) + CDP-DG(18:2(9Z,12Z)/16:1(9Z)) => Cytidine monophosphate + CL(16:0/16:1(9Z)/18:2(9Z,12Z)/16:1(9Z)); enzyme: Cardiolipin synthase (CMP-forming) (Crls1)

Linked pathways:
Glycolysis via Dihydroxyacetone phosphate

References:
PMID 22409430